One subsystem of SRR9275141.asm1 (Gibbons-Lab/2021_microbiome_course_data), a genome-scale metabolic model of an organism or community that the file does not name: 5 reactions.
The model file names no subsystems; reactions are grouped by the subsystem or pathway that their identifiers have in BiGG, VMH, KEGG or MetaCyc, so a group may be only a fragment of its pathway.

1. Acetamide transport, extracellular
   Acetamide [extracellular space] → Acetamide [cytosol]
   MetaNetX MNXR95496

2. Release of biotin across the basolatral membrane
   Biotin [cytosol] ⇌ Biotin [extracellular space]
   Rhea 28458, 28459; MetaNetX MNXR96333

3. DHPt
   4,5-dihydroxy-2,3-pentanedione [cytosol] → 4,5-dihydroxy-2,3-pentanedione [extracellular space]

4. IBTOLt
   Isobutanol [cytosol] → Isobutanol [extracellular space]

5. Thiamine transprot (passive - red blood cell)
   Thiamin [extracellular space] ⇌ Thiamin [cytosol]
   MetaNetX MNXR131128

Subsystem: Transport of unknown mechanism